One subsystem of Path2Models BMID000000142678, a genome-scale metabolic model of Desulfovibrio hydrothermalis AM13 = DSM 14728: 1 reaction and 4 genes.
The model assigns no subsystems; reactions are grouped by the KEGG pathway of their KEGG reaction, so a group may be only a fragment of its pathway. Arrows are two-way because the pipeline did not curate directions.

1. sedoheptulose-7-phosphate:D-glyceraldehyde-3-phosphate glycolaldehydetransferase, EC 2.2.1.-, 2.2.1.1
   sedoheptulose 7-phosphate(2-) + 1-deoxy-1-imino-D-erythrose 4-phosphate ⇌ 3-amino-3-deoxy-D-fructose 6-phosphate + D-ribose 5-phosphate  (intracellular)
   Genes: DESAM_20884 or DESAM_21172 or DESAM_21173 or DESAM_22958
   KEGG R06590

Genes: DESAM_20884, DESAM_21172, DESAM_21173, DESAM_22958

Subsystem: Biosynthesis of ansamycins